One subsystem of EMBL GEMs Thiobacillus denitrificans DSM 12475, a genome-scale metabolic model of Thiobacillus denitrificans DSM 12475: 4 reactions and 5 genes.
The model file names no subsystems; reactions are grouped by the subsystem or pathway that their identifiers have in BiGG, VMH, KEGG or MetaCyc, so a group may be only a fragment of its pathway.

1. Lacaldehyde reductase (R-propane-1,2-diol forming), EC 1.1.1.77
   H+ + D-Lactaldehyde + NADH ⇌ (R)-Propane-1,2-diol + NAD+  (cytosol)
   Genes: WP_018078812.1

2. Methylglyoxal synthase, EC 4.2.3.3
   Dihydroxyacetone phosphate → Methylglyoxal + Phosphate  (cytosol)
   Genes: none (spontaneous)

3. Lactoylglutathione lyase, EC 4.4.1.5
   Reduced glutathione + Methylglyoxal → (R)-S-Lactoylglutathione  (cytosol)
   Genes: WP_018077232.1 or WP_018078094.1

4. Hydroxyacylglutathione hydrolase, EC 3.1.2.6
   H2O + (R)-S-Lactoylglutathione → Reduced glutathione + H+ + D-Lactate  (cytosol)
   Genes: WP_018076675.1 or WP_018078696.1

Subsystem: Methylglyoxal Metabolism